Microbial metabolism in diverse environments - Actinobacillus lignieresii (part 1 of 2)
KEGG pathway alig01120
Organism: Actinobacillus lignieresii (Prokaryotes > Bacteria > other Gammaproteobacteria > Actinobacillus)
The steps and any description are KEGG's general ones. This genome's genes are matched to them by orthology.
Class: Pathway map

## Pentose phosphate pathway (Pentose phosphate cycle) (module M00004, complete in this genome)
(1) beta-D-Glucose 6-phosphate <=> D-Glucono-1,5-lactone 6-phosphate. beta-D-Glucose 6-phosphate + NADP+ <=> D-Glucono-1,5-lactone 6-phosphate + NADPH + H+ (R02736, EC 1.1.1.363, 1.1.1.49). Catalysed by glucose-6-phosphate 1-dehydrogenase: zwf (NCTC10568_01624). Alternatively: beta-D-Glucose 6-phosphate + NAD+ <=> D-Glucono-1,5-lactone 6-phosphate + NADH + H+ (R10907, EC 1.1.1.363). Catalysed by glucose-6-phosphate 1-dehydrogenase: zwf.
(2) D-Glucono-1,5-lactone 6-phosphate <=> 6-Phospho-D-gluconate. D-Glucono-1,5-lactone 6-phosphate + H2O <=> 6-Phospho-D-gluconate (R02035, EC 3.1.1.31). Catalysed by 6-phosphogluconolactonase: nagB1 (NCTC10568_01623).
(3) 6-Phospho-D-gluconate <=> D-Ribulose 5-phosphate. 6-Phospho-D-gluconate + NADP+ <=> D-Ribulose 5-phosphate + CO2 + NADPH + H+ (R01528, EC 1.1.1.44). Catalysed by 6-phosphogluconate dehydrogenase: gnd (NCTC10568_01620). Alternatively: 6-Phospho-D-gluconate + NAD+ <=> D-Ribulose 5-phosphate + CO2 + NADH + H+ (R10221, EC 1.1.1.343). Catalysed by 6-phosphogluconate dehydrogenase: gnd.
(4) D-Ribulose 5-phosphate <=> D-Xylulose 5-phosphate (R01529, EC 5.1.3.1). Catalysed by ribulose-phosphate 3-epimerase: rpe (NCTC10568_02199).
(5) From the product of step 3: D-Ribulose 5-phosphate <=> D-Ribose 5-phosphate. D-Ribose 5-phosphate <=> D-Ribulose 5-phosphate (R01056, EC 5.3.1.6). Catalysed by ribose 5-phosphate isomerase A: rpiA (NCTC10568_01774).
(6) D-Ribose 5-phosphate + D-Xylulose 5-phosphate <=> Sedoheptulose 7-phosphate + D-Glyceraldehyde 3-phosphate. Sedoheptulose 7-phosphate + D-Glyceraldehyde 3-phosphate <=> D-Ribose 5-phosphate + D-Xylulose 5-phosphate (R01641, EC 2.2.1.1). Catalysed by transketolase: tktA (NCTC10568_00319).
(7) Sedoheptulose 7-phosphate + D-Glyceraldehyde 3-phosphate <=> D-Erythrose 4-phosphate + D-Fructose 6-phosphate (R08575, EC 2.2.1.2). Catalysed by transaldolase: mipB (NCTC10568_00066).
(8) D-Erythrose 4-phosphate + D-Xylulose 5-phosphate <=> D-Fructose 6-phosphate + D-Glyceraldehyde 3-phosphate. D-Fructose 6-phosphate + D-Glyceraldehyde 3-phosphate <=> D-Erythrose 4-phosphate + D-Xylulose 5-phosphate (R01067, EC 2.2.1.1). Catalysed by transketolase: tktA.
(9) D-Fructose 6-phosphate <=> alpha-D-Glucose 6-phosphate. alpha-D-Glucose 6-phosphate <=> D-Fructose 6-phosphate (R13199, EC 5.3.1.9). Catalysed by glucose-6-phosphate isomerase: pgi (NCTC10568_01421).
(10) alpha-D-Glucose 6-phosphate <=> beta-D-Glucose 6-phosphate (R02739, EC 5.1.3.15, 5.3.1.9). Catalysed by glucose-6-phosphate 1-epimerase: yeaD (NCTC10568_02314); glucose-6-phosphate isomerase: pgi.

## Ascorbate degradation, ascorbate => D-xylulose-5P (module M00550, complete in this genome)
(1) Ascorbate <=> L-Ascorbate 6-phosphate. Protein N(pi)-phospho-L-histidine + Ascorbate <=> Protein histidine + L-Ascorbate 6-phosphate (R07671, EC 2.7.1.194). Catalysed by ascorbate PTS system EIIA or EIIAB component: ulaC (NCTC10568_02070); ascorbate PTS system EIIB component: ulaA_1 (NCTC10568_02071), sgaB (NCTC10568_02087); ascorbate PTS system EIIC component: ulaA_1 (NCTC10568_02071), ulaA_2 (NCTC10568_02086).
(2) L-Ascorbate 6-phosphate <=> 3-Dehydro-L-gulonate 6-phosphate. L-Ascorbate 6-phosphate + H2O <=> 3-Dehydro-L-gulonate 6-phosphate (R07677, EC 3.1.1.-). Catalysed by L-ascorbate 6-phosphate lactonase: ulaG (NCTC10568_02072).
(3) 3-Dehydro-L-gulonate 6-phosphate <=> L-Xylulose 5-phosphate. 3-Dehydro-L-gulonate 6-phosphate + H+ <=> L-Xylulose 5-phosphate + CO2 (R07125, EC 4.1.1.85). Catalysed by 3-dehydro-L-gulonate-6-phosphate decarboxylase: ulaD (NCTC10568_02069).
(4) L-Xylulose 5-phosphate <=> L-Ribulose 5-phosphate. L-Ribulose 5-phosphate <=> L-Xylulose 5-phosphate (R03244, EC 5.1.3.22). Catalysed by L-ribulose-5-phosphate 3-epimerase: sgbU (NCTC10568_02074).
(5) L-Ribulose 5-phosphate <=> D-Xylulose 5-phosphate (R05850, EC 5.1.3.4). Catalysed by L-ribulose-5-phosphate 4-epimerase: araD (NCTC10568_02075).

## Phosphate acetyltransferase-acetate kinase pathway, acetyl-CoA => acetate (module M00579, complete in this genome)
(1) Acetyl-CoA <=> Acetyl phosphate. Acetyl-CoA + Orthophosphate <=> CoA + Acetyl phosphate (R00230, EC 2.3.1.8). Catalysed by phosphate acetyltransferase: pta_1 (NCTC10568_00812), pta_2 (NCTC10568_00813).
(2) Acetyl phosphate <=> Acetate. ATP + Acetate <=> ADP + Acetyl phosphate (R00315, EC 2.7.2.1). Catalysed by acetate kinase: ackA (NCTC10568_00811).

## CAM (Crassulacean acid metabolism), dark (module M00168, complete in this genome)
(1) Phosphoenolpyruvate + CO2 <=> Oxaloacetate. Orthophosphate + Oxaloacetate <=> H2O + Phosphoenolpyruvate + CO2 (R00345, EC 4.1.1.31). Catalysed by phosphoenolpyruvate carboxylase: ppc (NCTC10568_01184).
(2) Oxaloacetate <=> (S)-Malate. (S)-Malate + NAD+ <=> Oxaloacetate + NADH + H+ (R00342, EC 1.1.1.37). Catalysed by malate dehydrogenase: mdh (NCTC10568_01610).

## Reductive pentose phosphate cycle (Calvin cycle) (module M00165, partly present)
(1) CO2 + D-Ribulose 1,5-bisphosphate <=> 3-Phospho-D-glycerate. Reaction R00024. No gene is listed for this step.
(2) 3-Phospho-D-glycerate <=> 3-Phospho-D-glyceroyl phosphate. ATP + 3-Phospho-D-glycerate <=> ADP + 3-Phospho-D-glyceroyl phosphate (R01512, EC 2.7.2.3). Catalysed by phosphoglycerate kinase: pgk (NCTC10568_01553).
(3) 3-Phospho-D-glyceroyl phosphate <=> D-Glyceraldehyde 3-phosphate. D-Glyceraldehyde 3-phosphate + Orthophosphate + NAD+ <=> 3-Phospho-D-glyceroyl phosphate + NADH + H+ (R01061, EC 1.2.1.12). Catalysed by glyceraldehyde 3-phosphate dehydrogenase (phosphorylating): gapA (NCTC10568_01083).
(4) D-Glyceraldehyde 3-phosphate <=> Glycerone phosphate (R01015, EC 5.3.1.1). Catalysed by triosephosphate isomerase (TIM): tpiA (NCTC10568_02321).
(5) D-Glyceraldehyde 3-phosphate + Glycerone phosphate <=> D-Fructose 1,6-bisphosphate. D-Fructose 1,6-bisphosphate <=> Glycerone phosphate + D-Glyceraldehyde 3-phosphate (R01068, EC 4.1.2.13). Catalysed by fructose-bisphosphate aldolase, class II: fbaA (NCTC10568_01552).
(6) D-Fructose 1,6-bisphosphate <=> D-Fructose 6-phosphate. D-Fructose 1,6-bisphosphate + H2O <=> D-Fructose 6-phosphate + Orthophosphate (R00762, EC 3.1.3.11). Catalysed by fructose-1,6-bisphosphatase II: glpX (NCTC10568_00830); fructose-1,6-bisphosphatase I: fbp (NCTC10568_01738).
(7) D-Fructose 6-phosphate + D-Glyceraldehyde 3-phosphate <=> D-Erythrose 4-phosphate + D-Xylulose 5-phosphate. Reaction R01067 (tktA), as in step 8 of module M00004.
(8) D-Erythrose 4-phosphate + Glycerone phosphate <=> Sedoheptulose 1,7-bisphosphate. Sedoheptulose 1,7-bisphosphate <=> Glycerone phosphate + D-Erythrose 4-phosphate (R01829, EC 4.1.2.13). Catalysed by fructose-bisphosphate aldolase, class II: fbaA.
(9) From the product of step 7: D-Erythrose 4-phosphate + D-Fructose 6-phosphate <=> Sedoheptulose 7-phosphate + D-Glyceraldehyde 3-phosphate. Reaction R08575 (mipB), as in step 7 of module M00004.
(10) From the product of step 8: Sedoheptulose 1,7-bisphosphate <=> Sedoheptulose 7-phosphate. Reaction R01845. No gene is listed for this step.
(11) Sedoheptulose 7-phosphate + D-Glyceraldehyde 3-phosphate <=> D-Ribose 5-phosphate + D-Xylulose 5-phosphate. Reaction R01641 (tktA), as in step 6 of module M00004.
(12) D-Ribose 5-phosphate <=> D-Ribulose 5-phosphate. Reaction R01056 (rpiA), as in step 5 of module M00004.
(13) From the product of step 11: D-Xylulose 5-phosphate <=> D-Ribulose 5-phosphate. Reaction R01529 (rpe), as in step 4 of module M00004.
(14) D-Ribulose 5-phosphate <=> D-Ribulose 1,5-bisphosphate. Reaction R01523. No gene is listed for this step.

## Formaldehyde assimilation, serine pathway (module M00346, partly present)
(1) Glycine <=> L-Serine. 5,10-Methylenetetrahydrofolate + Glycine + H2O <=> Tetrahydrofolate + L-Serine (R00945, EC 2.1.2.1). Catalysed by glycine hydroxymethyltransferase: glyA (NCTC10568_01333).
(2) L-Serine <=> Hydroxypyruvate. Reaction R00588. No gene is listed for this step.
(3) Hydroxypyruvate <=> D-Glycerate. D-Glycerate + NAD+ <=> Hydroxypyruvate + NADH + H+ (R01388, EC 1.1.1.29). Catalysed by glycerate dehydrogenase: NCTC10568_02439.
(4) D-Glycerate <=> 2-Phospho-D-glycerate. D-Glycerate + ATP <=> 2-Phospho-D-glycerate + ADP (R08572, EC 2.7.1.165). Catalysed by glycerate 2-kinase: grk_2 (NCTC10568_00166).
(5) 2-Phospho-D-glycerate <=> Phosphoenolpyruvate. 2-Phospho-D-glycerate <=> Phosphoenolpyruvate + H2O (R00658, EC 4.2.1.11). Catalysed by enolase 1/2/3: eno (NCTC10568_01394).
(6) Phosphoenolpyruvate <=> Oxaloacetate. Reaction R00345 (ppc), as in step 1 of module M00168.
(7) Oxaloacetate <=> (S)-Malate. Reaction R00342 (mdh), as in step 2 of module M00168.
(8) (S)-Malate <=> L-Malyl-CoA. Reaction R01256. No gene is listed for this step.
(9) L-Malyl-CoA <=> Glyoxylate. Reaction R00473. No gene is listed for this step.
(10) Glyoxylate <=> Glycine. Reaction R00588. No gene is listed for this step.

## Semi-phosphorylative Entner-Doudoroff pathway, gluconate => glycerate-3P (module M00308, partly present)
(1) D-Gluconic acid <=> 2-Dehydro-3-deoxy-D-gluconate. Reaction R01538. No gene is listed for this step.
(2) 2-Dehydro-3-deoxy-D-gluconate <=> 2-Dehydro-3-deoxy-6-phospho-D-gluconate. ATP + 2-Dehydro-3-deoxy-D-gluconate <=> ADP + 2-Dehydro-3-deoxy-6-phospho-D-gluconate (R01541, EC 2.7.1.45). Catalysed by 2-dehydro-3-deoxygluconokinase: kdgK (NCTC10568_00281).
(3) 2-Dehydro-3-deoxy-6-phospho-D-gluconate <=> D-Glyceraldehyde 3-phosphate + Pyruvate (R05605, EC 4.1.2.14). Catalysed by 2-dehydro-3-deoxyphosphogluconate aldolase / (4S)-4-hydroxy-2-oxoglutarate aldolase: eda (NCTC10568_00282).
(4) D-Glyceraldehyde 3-phosphate <=> 3-Phospho-D-glyceroyl phosphate. Reaction R01061 (gapA), as in step 3 of module M00165.
(5) 3-Phospho-D-glyceroyl phosphate <=> 3-Phospho-D-glycerate. Reaction R01512 (pgk), as in step 2 of module M00165.

## Ectoine biosynthesis, aspartate => ectoine (module M00033, partly present)
(1) L-Aspartate <=> 4-Phospho-L-aspartate. ATP + L-Aspartate <=> ADP + 4-Phospho-L-aspartate (R00480, EC 2.7.2.4). Catalysed by aspartate kinase: lysC (NCTC10568_00726); bifunctional aspartokinase / homoserine dehydrogenase 1: thrA (NCTC10568_01291).
(2) 4-Phospho-L-aspartate <=> L-Aspartate 4-semialdehyde. L-Aspartate 4-semialdehyde + Orthophosphate + NADP+ <=> 4-Phospho-L-aspartate + NADPH + H+ (R02291, EC 1.2.1.11). Catalysed by aspartate-semialdehyde dehydrogenase: asd (NCTC10568_00006).
(3) L-Aspartate 4-semialdehyde <=> L-2,4-Diaminobutanoate. L-Glutamate + L-Aspartate 4-semialdehyde <=> 2-Oxoglutarate + L-2,4-Diaminobutanoate (R06977, EC 2.6.1.76). Catalysed by diaminobutyrate-2-oxoglutarate transaminase: dat (NCTC10568_02369).
(4) L-2,4-Diaminobutanoate <=> N(gamma)-Acetyldiaminobutyrate. Reaction R06978. No gene is listed for this step.
(5) N(gamma)-Acetyldiaminobutyrate <=> Ectoine. Reaction R06979. No gene is listed for this step.

## Assimilatory sulfate reduction, sulfate => H2S (module M00176, partly present)
(1) Sulfate <=> Adenylyl sulfate. ATP + Sulfate <=> Diphosphate + Adenylyl sulfate (R00529, EC 2.7.7.4). Catalysed by sulfate adenylyltransferase subunit 1: cysN (NCTC10568_02230); sulfate adenylyltransferase subunit 2: cysD (NCTC10568_02231).
(2) Adenylyl sulfate <=> 3'-Phosphoadenylyl sulfate. Reaction R00509. No gene is listed for this step.
(3) 3'-Phosphoadenylyl sulfate <=> Sulfite. Thioredoxin + 3'-Phosphoadenylyl sulfate <=> Thioredoxin disulfide + Sulfite + Adenosine 3',5'-bisphosphate (R02021, EC 1.8.4.8). Catalysed by phosphoadenosine phosphosulfate reductase: cysH (NCTC10568_02232).
(4) Sulfite <=> Hydrogen sulfide. Hydrogen sulfide + 3 NADP+ + 3 H2O <=> Sulfite + 3 NADPH + 3 H+ (R00858, EC 1.8.1.2). Catalysed by sulfite reductase (NADPH) flavoprotein alpha-component: cysJ (NCTC10568_02227); sulfite reductase (NADPH) hemoprotein beta-component: cysI (NCTC10568_02226).

## Denitrification, nitrate => nitrogen (module M00529, partly present)
(1) Nitrate <=> Nitrite. Nitrite + Acceptor + H2O <=> Nitrate + Reduced acceptor (R00798, EC 1.7.99.-). Catalysed by nitrate reductase (cytochrome): napA (NCTC10568_01829); nitrate reductase (cytochrome), electron transfer subunit: napB (NCTC10568_01826).
* Alternative to step 1: Nitrate => Nitrite. 2 Ferrocytochrome + Nitrate <=> 2 Ferricytochrome + Nitrite + H2O (R03071, EC 1.9.6.1). Catalysed by nitrate reductase (cytochrome): napA.
(2) Nitrite <=> Nitric oxide. Nitric oxide + H2O + Ferricytochrome c <=> Nitrite + Ferrocytochrome c + H+ (R00783, EC 1.7.2.1). Catalysed by nitrite reductase (NO-forming): sufI2 (NCTC10568_02435). Alternatively: Nitric oxide + H2O + Oxidized azurin <=> Nitrite + Reduced azurin + H+ (R00785, EC 1.7.2.1). Catalysed by nitrite reductase (NO-forming): sufI2.
(3) Nitric oxide <=> Nitrous oxide. Reaction R00294. No gene is listed for this step.
(4) Nitrous oxide <=> Nitrogen. Reaction R02804. No gene is listed for this step.

## Further reactions
* Acetyl-CoA <=> Malonyl-CoA. ATP + Acetyl-CoA + HCO3- <=> ADP + Orthophosphate + Malonyl-CoA (R00742, EC 6.4.1.2). Catalysed by acetyl-CoA carboxylase, biotin carboxylase subunit: accC (NCTC10568_02262); acetyl-CoA carboxylase carboxyl transferase subunit alpha: accA (NCTC10568_01846); acetyl-CoA carboxylase carboxyl transferase subunit beta: accD (NCTC10568_00824); acetyl-CoA carboxylase biotin carboxyl carrier protein: accB (NCTC10568_02261).
* 3-Hydroxypropionyl-CoA <=> Propenoyl-CoA. 3-Hydroxypropionyl-CoA <=> Propenoyl-CoA + H2O (R03045, EC 4.2.1.17). Catalysed by 3-hydroxyacyl-CoA dehydrogenase / enoyl-CoA hydratase / 3-hydroxybutyryl-CoA epimerase: fadJ (NCTC10568_00408).
* Succinate <=> Fumarate. Quinone + Succinate <=> Hydroquinone + Fumarate (R02164, EC 1.3.5.1). Catalysed by succinate dehydrogenase flavoprotein subunit: frdA_3 (NCTC10568_01871); succinate dehydrogenase iron-sulfur subunit: frdB (NCTC10568_01870); succinate dehydrogenase subunit C: frdC (NCTC10568_01869); succinate dehydrogenase subunit D: frdD (NCTC10568_01868).
* Fumarate <=> (S)-Malate. (S)-Malate <=> Fumarate + H2O (R01082, EC 4.2.1.2). Catalysed by fumarate hydratase, class II: fumC (NCTC10568_02133).
* Crotonoyl-CoA <=> (S)-3-Hydroxybutanoyl-CoA. (S)-3-Hydroxybutanoyl-CoA <=> Crotonoyl-CoA + H2O (R03026, EC 4.2.1.17). Catalysed by 3-hydroxyacyl-CoA dehydrogenase / enoyl-CoA hydratase / 3-hydroxybutyryl-CoA epimerase: fadJ.
* (S)-3-Hydroxybutanoyl-CoA <=> Acetoacetyl-CoA. (S)-3-Hydroxybutanoyl-CoA + NAD+ <=> Acetoacetyl-CoA + NADH + H+ (R01975, EC 1.1.1.35). Catalysed by 3-hydroxyacyl-CoA dehydrogenase / enoyl-CoA hydratase / 3-hydroxybutyryl-CoA epimerase: fadJ.
* Acetoacetyl-CoA <=> Acetyl-CoA. 2 Acetyl-CoA <=> CoA + Acetoacetyl-CoA (R00238, EC 2.3.1.16). Catalysed by acetyl-CoA acyltransferase: fadI (NCTC10568_00409).
* 2-Hydroxymuconate <=> gamma-Oxalocrotonate (R03966, EC 5.3.2.6). Catalysed by 4-oxalocrotonate tautomerase: pptA (NCTC10568_01503).
* Acetaldehyde <=> Acetyl-CoA. Acetaldehyde + CoA + NAD+ <=> Acetyl-CoA + NADH + H+ (R00228, EC 1.2.1.10). Catalysed by acetaldehyde dehydrogenase / alcohol dehydrogenase: adh2_1 (NCTC10568_00289), adh2_2 (NCTC10568_00290).
* 2-Hydroxy-5-methyl-cis,cis-muconate <=> 2-Oxo-5-methyl-cis-muconate (R05389, EC 5.3.2.6). Catalysed by 4-oxalocrotonate tautomerase: pptA.
* Succinate <=> Succinyl-CoA. ATP + Succinate + CoA <=> ADP + Orthophosphate + Succinyl-CoA (R00405, EC 6.2.1.5). Catalysed by succinyl-CoA synthetase alpha subunit: sucD (NCTC10568_01060); succinyl-CoA synthetase beta subunit: sucC (NCTC10568_01059).
* 2-Oxoglutarate <=> L-Glutamate. L-Glutamate + NADP+ + H2O <=> 2-Oxoglutarate + Ammonia + NADPH + H+ (R00248, EC 1.4.1.4). Catalysed by glutamate dehydrogenase (NADP+): gdhA (NCTC10568_01092).
* 5-Carboxy-2-pentenoyl-CoA <=> (3S)-3-Hydroxyadipyl-CoA. 5-Carboxy-2-pentenoyl-CoA + H2O <=> (3S)-3-Hydroxyadipyl-CoA (R06942, EC 4.2.1.17). Catalysed by 3-hydroxyacyl-CoA dehydrogenase / enoyl-CoA hydratase / 3-hydroxybutyryl-CoA epimerase: fadJ.
* (3S)-3-Hydroxyadipyl-CoA <=> 3-Oxoadipyl-CoA. (3S)-3-Hydroxyadipyl-CoA + NAD+ <=> 3-Oxoadipyl-CoA + NADH + H+ (R06941, EC 1.1.1.35). Catalysed by 3-hydroxyacyl-CoA dehydrogenase / enoyl-CoA hydratase / 3-hydroxybutyryl-CoA epimerase: fadJ.
* 3-Oxoadipyl-CoA <=> Succinyl-CoA. Succinyl-CoA + Acetyl-CoA <=> CoA + 3-Oxoadipyl-CoA (R00829, EC 2.3.1.16). Catalysed by acetyl-CoA acyltransferase: fadI.
* Formate + Tetrahydrofolate <=> 10-Formyltetrahydrofolate. Tetrahydrofolate + Formate + ATP <=> ADP + Orthophosphate + 10-Formyltetrahydrofolate (R00943, EC 6.3.4.3). Catalysed by formate--tetrahydrofolate ligase: fhs (NCTC10568_01044).
* 10-Formyltetrahydrofolate <=> 5,10-Methenyltetrahydrofolate. 5,10-Methenyltetrahydrofolate + H2O <=> 10-Formyltetrahydrofolate + H+ (R01655, EC 3.5.4.9). Catalysed by methylenetetrahydrofolate dehydrogenase (NADP+) / methenyltetrahydrofolate cyclohydrolase: folD (NCTC10568_00394).
* 5,10-Methenyltetrahydrofolate <=> 5,10-Methylenetetrahydrofolate. 5,10-Methylenetetrahydrofolate + NADP+ <=> 5,10-Methenyltetrahydrofolate + NADPH (R01220, EC 1.5.1.5). Catalysed by methylenetetrahydrofolate dehydrogenase (NADP+) / methenyltetrahydrofolate cyclohydrolase: folD.
* 5,10-Methylenetetrahydrofolate <=> 5-Methyltetrahydrofolate. 5-Methyltetrahydrofolate + NAD+ <=> 5,10-Methylenetetrahydrofolate + NADH + H+ (R07168, EC 1.5.1.54). Catalysed by methylenetetrahydrofolate reductase (NADH): metF (NCTC10568_00442).
* (2R)-3-Sulfolactate <=> 3-Sulfopyruvate. (2R)-3-Sulfolactate + NAD+ <=> 3-Sulfopyruvate + NADH + H+ (R07136, EC 1.1.1.37). Catalysed by malate dehydrogenase: mdh.
* D-Fructose 6-phosphate <=> D-Fructose 1,6-bisphosphate. ATP + D-Fructose 6-phosphate <=> ADP + D-Fructose 1,6-bisphosphate (R00756, EC 2.7.1.11). Catalysed by 6-phosphofructokinase 1: pfkA (NCTC10568_01405).
* Oxaloacetate <=> Phosphoenolpyruvate. ATP + Oxaloacetate <=> ADP + Phosphoenolpyruvate + CO2 (R00341, EC 4.1.1.49). Catalysed by phosphoenolpyruvate carboxykinase (ATP): pckA (NCTC10568_00555).
* (S)-Malate <=> Pyruvate + CO2. (S)-Malate + NADP+ <=> Pyruvate + CO2 + NADPH + H+ (R00216, EC 1.1.1.40). Catalysed by malate dehydrogenase (oxaloacetate-decarboxylating)(NADP+): maeB (NCTC10568_01018).
* Nitrite <=> Ammonia. Ammonia + 2 H2O + 6 Ferricytochrome c <=> Nitrite + 6 Ferrocytochrome c + 6 H+ (R05712, EC 1.7.2.2). Catalysed by nitrite reductase (cytochrome c-552): nrfA (NCTC10568_00118).
* (S)-Malate <=> Oxaloacetate. (S)-Malate + Quinone <=> Oxaloacetate + Hydroquinone (R00361, EC 1.1.5.4). Catalysed by malate dehydrogenase (quinone): mqo (NCTC10568_01812).
* Acetaldehyde <=> Acetate. Acetaldehyde + NAD+ + H2O <=> Acetate + NADH + H+ (R00710, EC 1.2.1.3). Catalysed by aldehyde dehydrogenase (NAD+): aldA_2 (NCTC10568_02409).
* Ethylene glycol <=> Glycolaldehyde. Ethylene glycol + NAD+ <=> Glycolaldehyde + NADH + H+ (R01781, EC 1.1.1.77). Catalysed by lactaldehyde reductase: fucO (NCTC10568_02060).
* Glycolaldehyde <=> Glycolate. Glycolaldehyde + NAD+ + H2O <=> Glycolate + NADH + H+ (R01333, EC 1.2.1.21). Catalysed by lactaldehyde dehydrogenase / glycolaldehyde dehydrogenase: aldA_1 (NCTC10568_00059).
* Glycolate <=> Glyoxylate. Glycolate + NAD+ <=> Glyoxylate + NADH + H+ (R00717, EC 1.1.1.29). Catalysed by glycerate dehydrogenase: NCTC10568_02439.
* Pyruvate <=> Phosphoenolpyruvate. ATP + Pyruvate <=> ADP + Phosphoenolpyruvate (R00200, EC 2.7.1.40). Catalysed by pyruvate kinase: pykA_1 (NCTC10568_00100), pykA_2 (NCTC10568_00101), pykA_3 (NCTC10568_00215).
* Pyruvate <=> Acetyl-CoA. Pyruvate + CoA + NAD+ <=> Acetyl-CoA + CO2 + NADH + H+ (R00209, EC 1.2.1.104). Catalysed by pyruvate dehydrogenase E1 component: aceE (NCTC10568_00583); dihydrolipoyl dehydrogenase: lpdA (NCTC10568_00585); pyruvate dehydrogenase E2 component (dihydrolipoyllysine-residue acetyltransferase): aceF (NCTC10568_00584).
* Pyruvate <=> Acetyl-CoA. Acetyl-CoA + Formate <=> CoA + Pyruvate (R00212, EC 2.3.1.54). Catalysed by formate C-acetyltransferase: pflB (NCTC10568_00258).
* Pyruvate + Succinate semialdehyde <=> 2,4-Dihydroxyhept-2-enedioate. Succinate semialdehyde + Pyruvate <=> 2,4-Dihydroxyhept-2-enedioate (R01647, EC 4.1.2.52). Catalysed by 4-hydroxy-2-oxoheptanedioate aldolase: hpcH (NCTC10568_01497).
* 2-Oxoglutarate <=> Succinyl-CoA. 2-Oxoglutarate + CoA + NAD+ <=> Succinyl-CoA + CO2 + NADH + H+ (R08549, EC 1.2.1.105). Catalysed by 2-oxoglutarate dehydrogenase E1 component: sucA (NCTC10568_01056); dihydrolipoyl dehydrogenase: lpdA; 2-oxoglutarate dehydrogenase E2 component (dihydrolipoamide succinyltransferase): sucB (NCTC10568_01057).
